Lactobacillus delbrueckii subsp. delbrueckii DSM 20074 = JCM 1012 (Tjmoutinho/Lactobacillus): Riboflavin metabolism
Organism: Lactobacillus delbrueckii subsp. delbrueckii DSM 20074 = JCM 1012
8 reactions and 7 genes.
The model file names no subsystems; reactions are grouped by the subsystem or pathway that their identifiers have in BiGG, VMH, KEGG or MetaCyc, so a group may be only a fragment of its pathway.

- D-Ribulose5-phosphate → Formate + H+ + 3-4-dihydroxy-2-butanone4-phosphate in the cytosol. D-ribulose 5-phosphate formate-lyase (L-3,4-dihydroxybutan-2-one 4-phosphate-forming) (EC 4.1.99.12), encoded by 1423823_._4_._peg_._1501 and 1423823_._4_._peg_._1501.
- 4--1-D-Ribitylamino-5-aminouracil + 3-4-dihydroxy-2-butanone4-phosphate ⇌ 2 H2O + Phosphate + H+ + 6-7-Dimethyl-8--1-D-ribityllumazine in the cytosol. 5-amino-6-(D-ribitylamino)uracil butanedionetransferase (EC 2.5.1.78), encoded by 1423823_._4_._peg_._1499.
- H+ + 2 6-7-Dimethyl-8--1-D-ribityllumazine → Riboflavin + 4--1-D-Ribitylamino-5-aminouracil in the cytosol. 6,7-Dimethyl-8-(1-D-ribityl)lumazine:6,7-dimethyl-8-(1-D-ribityl)lumazine 2,3-butanediyltransferase (EC 2.5.1.9), encoded by 1423823_._4_._peg_._1502 or 1423823_._4_._peg_._1503.
- ATP + Riboflavin ⇌ ADP + FMN + H+ in the cytosol. ATP:riboflavin 5'-phosphotransferase (EC 2.7.1.26), encoded by 1423823_._4_._peg_._781 and 1423823_._4_._peg_._781.
- ATP + FMN → PPi + FAD in the cytosol. ATP:FMN adenylyltransferase (EC 2.7.7.2), encoded by 1423823_._4_._peg_._781 and 1423823_._4_._peg_._781.
- 3 H2O + GTP → PPi + Formate + 3 H+ + 2,5-Diamino-6-(5'-phosphoribosylamino)-4-pyrimidineone in the cytosol. GTP 7,8-8,9-dihydrolase (diphosphate-forming) (EC 3.5.4.25), encoded by 1423823_._4_._peg_._1501.
- H2O + H+ + 2,5-Diamino-6-(5'-phosphoribosylamino)-4-pyrimidineone → NH3 + 5-Amino-6--5-phosphoribosylaminouracil in the cytosol. 2,5-Diamino-6-hydroxy-4-(5-phosphoribosylamino)-pyrimidine 2-aminohydrolase (EC 3.5.4.26), encoded by (1423823_._4_._peg_._1504 or 1423823_._4_._peg_._1505) and (1423823_._4_._peg_._1504 or 1423823_._4_._peg_._1505).
- NADP + 5-Amino-6--5-phosphoribitylaminouracil ⇌ NADPH + H+ + 5-Amino-6--5-phosphoribosylaminouracil in the cytosol. 5-amino-6-(5-phosphoribitylamino)uracil:NADP+ 1'-oxidoreductase (EC 1.1.1.193), encoded by (1423823_._4_._peg_._1504 or 1423823_._4_._peg_._1505) or (1423823_._4_._peg_._1504 or 1423823_._4_._peg_._1505).

Genes: 1423823_._4_._peg_._1501, 1423823_._4_._peg_._781, 1423823_._4_._peg_._1499, 1423823_._4_._peg_._1502, 1423823_._4_._peg_._1503, 1423823_._4_._peg_._1504, 1423823_._4_._peg_._1505